AGORA2 Streptococcus agalactiae str Gottschalk 999B: Cholesterol metabolism
Organism: Streptococcus agalactiae str Gottschalk 999B
4 reactions and 3 genes.

- Dimethylallyl diphosphate + Isopentenyl diphosphate => Geranyl diphosphate + Diphosphate in the cytosol. Dimethylallyltranstransferase (EC 2.5.1.1), encoded by SAG0216_RS121130 and unknown genes.
- Geranyl diphosphate + Isopentenyl diphosphate => Farnesyl diphosphate + Diphosphate in the cytosol. Geranyltranstransferase (EC 2.5.1.10), encoded by (SAG0216_RS121130 and unknown genes or SAG0216_RS121130.
- Farnesyl diphosphate + Isopentenyl diphosphate => 2-trans,6-trans,10-trans-geranylgeranyl diphosphate(3-) + Diphosphate in the cytosol. Farnesyltranstransferase (EC 2.5.1.29), encoded by SAG0216_RS114565.
- Farnesyl diphosphate + Isopentenyl diphosphate => Diphosphate + trans,trans,cis-Geranylgeranyl diphosphate in the cytosol. Farnesyltranstransferase (Trans, Trans, Cis-Geranylgeranyl Diphosphate-Generating) (EC 2.5.1.-), encoded by SAG0216_RS113390.